Nucleotide Metabolism in an organism or community that the file does not name
Subsystem of EcuniculiEC3 (maureencarey/paradigm), a genome-scale metabolic model of an organism or community that the file does not name. It holds 3 reactions and 4 genes.
The model file names no subsystems; reactions are grouped by the subsystem or pathway that their identifiers have in BiGG, VMH, KEGG or MetaCyc, so a group may be only a fragment of its pathway.

- AMP + Inorganic triphosphate => ADP + Diphosphate in the cytosol. Adenylate kinase (Inorganic triphosphate) (EC 2.7.4.3), encoded by AEWR_060600-t26_1-p1.
- 5-Methylcytosine + H2O + H+ => Ammonium + Thymine in the cytosol. 5-Methylcytosine aminohydrolase (EC 3.5.4.1), encoded by AEWR_092000-t26_1-p1.
- ATP + Ammonium + UTP => ADP + CTP + 2 H+ + Phosphate in the cytosol. CTP synthase  NH3 (EC 6.3.4.2), encoded by AEWR_110450-t26_1-p1 or AEWR_110870-t26_1-p1.